AGORA 1.03 Citrobacter amalonaticus Y19: Glutamate metabolism
Organism: Citrobacter amalonaticus Y19
9 reactions and 13 genes.

- D-Glutamate <-> L-glutamate(1-) in the cytosol. glutamate racemase (EC 5.1.1.3), encoded by g.240294.CDS.1287 or g.240294.CDS.3850.
- 2-Oxoglutarate + L-alanine <-> L-glutamate(1-) + pyruvate in the cytosol. L-Alanine Transaminase (EC 2.6.1.2), no gene assigned.
- ATP + L-glutamate(1-) + Ammonium -> ADP + L-glutamine + proton + hydrogenphosphate in the cytosol. Glutamine Synthetase (EC 6.3.1.2), encoded by g.240294.CDS.1774.
- L-glutamine + Water -> L-glutamate(1-) + Ammonium in the cytosol. glutaminase (EC 1.4.1.13, 1.4.7.1, 3.5.1.2), encoded by g.240294.CDS.2977 or g.240294.CDS.4717.
- L-glutamate(1-) + Water + Nicotinamide adenine dinucleotide phosphate <-> 2-Oxoglutarate + proton + Nicotinamide adenine dinucleotide phosphate - reduced + Ammonium in the cytosol. glutamate dehydrogenase (NADP) (EC 1.4.1.13, 1.4.1.3, 1.4.1.4), encoded by g.240294.CDS.1777.
- 4-Aminobutanoate + 2-Oxoglutarate -> L-glutamate(1-) + Succinic semialdehyde in the cytosol. 4-aminobutyrate transaminase (EC 2.6.1.19), encoded by g.240294.CDS.545 or g.240294.CDS.2296.
- 2 L-glutamate(1-) + Nicotinamide adenine dinucleotide phosphate <-> 2-Oxoglutarate + L-glutamine + proton + Nicotinamide adenine dinucleotide phosphate - reduced in the cytosol. L-Glutamate:NADP+ oxidoreductase (transaminating), encoded by (g.240294.CDS.489 or g.240294.CDS.1696 or g.240294.CDS.4392) and g.240294.CDS.898.
- 1-Pyrroline-5-carboxylate + 2 Water + Nicotinamide adenine dinucleotide -> L-glutamate(1-) + proton + Nicotinamide adenine dinucleotide - reduced in the cytosol. 1-pyrroline-5-carboxylate dehydrogenase (EC 1.2.1.88, 1.5.1.12), encoded by g.240294.CDS.919.
- L-Glutamate 5-semialdehyde + Water + Nicotinamide adenine dinucleotide -> L-glutamate(1-) + 2 proton + Nicotinamide adenine dinucleotide - reduced in the cytosol. 1-pyrroline-5-carboxylate dehydrogenase (EC 1.2.1.88, 1.5.1.12), encoded by g.240294.CDS.919.

Genes: g.240294.CDS.545, g.240294.CDS.2296, g.240294.CDS.1774, g.240294.CDS.1777, g.240294.CDS.2977, g.240294.CDS.4717, g.240294.CDS.489, g.240294.CDS.1696, g.240294.CDS.4392, g.240294.CDS.898, g.240294.CDS.1287, g.240294.CDS.3850, g.240294.CDS.919